blankName (saracardoso/Metabolic_Models): Omega-3 fatty acid metabolism
Organism: Homo sapiens
75 reactions and 53 genes.

reaction | equation | compartment | EC | gene rule | PMID
MAR02472 | H+ + linolenoyl-CoA + NADPH + O2 -> (6Z,9Z,12Z,15Z)-octadecatetraenoyl-CoA + 2 H2O + NADP+ | cytosol | 1.14.19.- | FADS2 or FADS1 or FADS3 | - Closed in the default model.
MAR02475 | (6Z,9Z,12Z,15Z)-octadecatetraenoyl-CoA + H+ + malonyl-CoA -> 3-keto-eicosa-8,11,14,17-all-cis-tetraenoyl-CoA + CO2 + CoA | cytosol | 2.3.1.199 | ELOVL5 or ELOVL1 or ELOVL4 or ELOVL3 or ELOVL7 or ELOVL6 or ELOVL2 | 10970790, 10970790
MAR02478 | 3-keto-eicosa-8,11,14,17-all-cis-tetraenoyl-CoA + H+ + NADPH -> 3(S)-hydroxy-all-cis-8,11,14,17-eicosatetraenoyl-CoA + NADP+ | cytosol | 1.1.1.330 | HSD17B12 | 10970790, 10970790
MAR02480 | 3(S)-hydroxy-all-cis-8,11,14,17-eicosatetraenoyl-CoA -> eicosa-(2E,8Z,11Z,14Z,17Z)-pentaenoyl-CoA + H2O | cytosol | 4.2.1.134 | HACD3 or HIGD2A or HACD1 or HACD4 or HACD2 | 10970790, 10970790
MAR02482 | eicosa-(2E,8Z,11Z,14Z,17Z)-pentaenoyl-CoA + H+ + NADPH -> (8Z,11Z,14Z,17Z)-eicosatetraenoyl-CoA + NADP+ | cytosol | 1.3.1.93 | TECR or TECRL | 10970790, 10970790
MAR02484 | (8Z,11Z,14Z,17Z)-eicosatetraenoyl-CoA + H+ + NADPH + O2 -> (5Z,8Z,11Z,14Z,17Z)-eicosapentaenoyl-CoA + 2 H2O + NADP+ | cytosol | 1.14.19.- | FADS2 or FADS1 or FADS3 | - Closed in the default model.
MAR02486 | (5Z,8Z,11Z,14Z,17Z)-eicosapentaenoyl-CoA + H+ + malonyl-CoA -> 3-oxo-docosa-7,10,13,16,19-all-cis-pentaenoyl-CoA + CO2 + CoA | cytosol | 2.3.1.199 | ELOVL5 or ELOVL1 or ELOVL4 or ELOVL3 or ELOVL7 or ELOVL6 or ELOVL2 | 10970790, 10970790
MAR02489 | 3-oxo-docosa-7,10,13,16,19-all-cis-pentaenoyl-CoA + H+ + NADPH -> 3(S)-hydroxy-docosa-7,10,13,16,19-all-cis-pentaenoyl-CoA + NADP+ | cytosol | 1.1.1.330 | HSD17B12 | 10970790, 10970790
MAR02491 | 3(S)-hydroxy-docosa-7,10,13,16,19-all-cis-pentaenoyl-CoA -> 2-trans-7,10,13,16,19-all-cis-docosahexaenoyl-CoA + H2O | cytosol | 4.2.1.134 | HACD3 or HIGD2A or HACD1 or HACD4 or HACD2 | 10970790, 10970790
MAR02493 | 2-trans-7,10,13,16,19-all-cis-docosahexaenoyl-CoA + H+ + NADPH -> (7Z,10Z,13Z,16Z,19Z)-docosapentaenoyl-CoA + NADP+ | cytosol | 1.3.1.93 | TECR or TECRL | 10970790, 10970790
MAR02495 | (7Z,10Z,13Z,16Z,19Z)-docosapentaenoyl-CoA + H+ + NADPH + O2 -> (4Z,7Z,10Z,13Z,16Z,19Z)-docosahexaenoyl-CoA + 2 H2O + NADP+ | cytosol | - | - | - Closed in the default model.
MAR02497 | (7Z,10Z,13Z,16Z,19Z)-docosapentaenoyl-CoA + H+ + malonyl-CoA -> 3-oxo-tetracosa-9,12,15,18,21-all-cis-pentaenoyl-CoA + CO2 + CoA | cytosol | 2.3.1.199 | ELOVL5 or ELOVL1 or ELOVL4 or ELOVL3 or ELOVL7 or ELOVL6 or ELOVL2 | 10970790, 10970790
MAR02499 | 3-oxo-tetracosa-9,12,15,18,21-all-cis-pentaenoyl-CoA + H+ + NADPH -> 3(S)-hydroxy-tetracosa-9,12,15,18,21-all-cis-pentaenoyl-CoA + NADP+ | cytosol | 1.1.1.330 | HSD17B12 | 10970790, 10970790
MAR02501 | 3(S)-hydroxy-tetracosa-9,12,15,18,21-all-cis-pentaenoyl-CoA -> 2-trans-9,12,15,18,21-all-cis-tetracosahexaenoyl-CoA + H2O | cytosol | 4.2.1.134 | HACD3 or HIGD2A or HACD1 or HACD4 or HACD2 | 10970790, 10970790
MAR02503 | 2-trans-9,12,15,18,21-all-cis-tetracosahexaenoyl-CoA + H+ + NADPH -> (9Z,12Z,15Z,18Z,21Z)-tetracosapentaenoyl-CoA + NADP+ | cytosol | 1.3.1.93 | TECR or TECRL | 10970790, 10970790
MAR02505 | (9Z,12Z,15Z,18Z,21Z)-tetracosapentaenoyl-CoA + H+ + NADH + O2 -> (6Z,9Z,12Z,15Z,18Z,21Z)-tetracosahexaenoyl-CoA + 2 H2O + NAD+ | cytosol | 1.14.19.3 | FADS2 or FADS1 or FADS3 | - Closed in the default model.
MAR02515 | (8Z,11Z,14Z,17Z)-eicosatetraenoyl-CoA + H+ + malonyl-CoA -> 3-oxo-docosa-10,13,16,19-all-cis-tetraenoyl-CoA + CO2 + CoA | cytosol | 2.3.1.199 | ELOVL5 or ELOVL1 or ELOVL4 or ELOVL3 or ELOVL7 or ELOVL6 or ELOVL2 | 10970790, 10970790
MAR02516 | 3-oxo-docosa-10,13,16,19-all-cis-tetraenoyl-CoA + H+ + NADPH -> 3(S)-hydroxy-docosa-10,13,16,19-all-cis-tetraenoyl-CoA + NADP+ | cytosol | 1.1.1.330 | HSD17B12 | 10970790, 10970790
MAR02518 | 3(S)-hydroxy-docosa-10,13,16,19-all-cis-tetraenoyl-CoA -> H2O + trans,cis,cis,cis,cis-2,10,13,16,19-docosapentaenoyl-CoA | cytosol | 4.2.1.134 | HACD3 or HIGD2A or HACD1 or HACD4 or HACD2 | 10970790, 10970790
MAR02520 | H+ + NADPH + trans,cis,cis,cis,cis-2,10,13,16,19-docosapentaenoyl-CoA -> 10,13,16,19-docosatetraenoyl-CoA + NADP+ | cytosol | 1.3.1.93 | TECR or TECRL | 10970790, 10970790
MAR02522 | 10,13,16,19-docosatetraenoyl-CoA + H+ + malonyl-CoA -> 3-oxo-tetracosa-12,15,18,21-all-cis-tetraenoyl-CoA + CO2 + CoA | cytosol | 2.3.1.199 | ELOVL5 or ELOVL1 or ELOVL4 or ELOVL3 or ELOVL7 or ELOVL6 or ELOVL2 | 10970790, 10970790
MAR02524 | 3-oxo-tetracosa-12,15,18,21-all-cis-tetraenoyl-CoA + H+ + NADPH -> 3(S)-hydroxy-tetracosa-12,15,18,21-all-cis-tetraenoyl-CoA + NADP+ | cytosol | 1.1.1.330 | HSD17B12 | 10970790, 10970790
MAR02526 | 3(S)-hydroxy-tetracosa-12,15,18,21-all-cis-tetraenoyl-CoA -> H2O + trans,cis,cis,cis,cis-2,12,15,18,21-tetracosapentaenoyl-CoA | cytosol | 4.2.1.134 | HACD3 or HIGD2A or HACD1 or HACD4 or HACD2 | 10970790, 10970790
MAR02528 | H+ + NADPH + trans,cis,cis,cis,cis-2,12,15,18,21-tetracosapentaenoyl-CoA -> 12,15,18,21-tetracosatetraenoyl-CoA + NADP+ | cytosol | 1.3.1.93 | TECR or TECRL | 10970790, 10970790
MAR02510 | (6Z,9Z,12Z,15Z,18Z,21Z)-tetracosahexaenoyl-CoA + O2 -> delta2-THA-CoA + H2O2 | peroxisome | 1.3.3.6 | ACOX3 or ACOX1 | 11734209, 11734209 Closed in the default model.
MAR02511 | delta2-THA-CoA + H2O -> 3-hydroxy-THA-CoA | peroxisome | 4.2.1.17 | HADHA and EHHADH and ECI1 and ECI2 | 11734209, 11734209 Closed in the default model.
MAR02512 | 3-hydroxy-THA-CoA + NAD+ -> 3-keto-THA-CoA + H+ + NADH | peroxisome | 1.1.1.35, 1.1.1.211 | ACAA1 and EHHADH and HSD17B4 | 11734209, 11734209 Closed in the default model.
MAR02513 | 3-keto-THA-CoA + CoA -> (4Z,7Z,10Z,13Z,16Z,19Z)-docosahexaenoyl-CoA + acetyl-CoA | peroxisome | 2.3.1.16 | ACAA1 and MYO5B | 11734209, 11734209 Closed in the default model.
MAR02530 | H+ + linolenoyl-CoA + malonyl-CoA -> 3-oxoeicosa-cis,cis,cis-11,14,17-trienoyl-CoA + CO2 + CoA | cytosol | 2.3.1.199 | ELOVL5 or ELOVL1 or ELOVL4 or ELOVL3 or ELOVL7 or ELOVL6 or ELOVL2 | 10970790, 10970790
MAR02533 | 3-oxoeicosa-cis,cis,cis-11,14,17-trienoyl-CoA + H+ + NADPH -> (3S)-hydroxy-eicosa-cis,cis,cis-11,14,17-trienoyl-CoA + NADP+ | cytosol | 1.1.1.330 | HSD17B12 | 10970790, 10970790
MAR02535 | (3S)-hydroxy-eicosa-cis,cis,cis-11,14,17-trienoyl-CoA -> H2O + trans,cis,cis,cis-2,11,14,17-eicosatetraenoyl-CoA | cytosol | 4.2.1.134 | HACD3 or HIGD2A or HACD1 or HACD4 or HACD2 | 10970790, 10970790
MAR02537 | H+ + NADPH + trans,cis,cis,cis-2,11,14,17-eicosatetraenoyl-CoA -> (11Z,14Z,17Z)-eicosatrienoyl-CoA + NADP+ | cytosol | 1.3.1.93 | TECR or TECRL | 10970790, 10970790
MAR02540 | (11Z,14Z,17Z)-eicosatrienoyl-CoA + H+ + malonyl-CoA -> 3-oxo-docosa-13,16,19-all-cis-trienoyl-CoA + CO2 + CoA | cytosol | 2.3.1.199 | ELOVL5 or ELOVL1 or ELOVL4 or ELOVL3 or ELOVL7 or ELOVL6 or ELOVL2 | 10970790, 10970790
MAR02541 | 3-oxo-docosa-13,16,19-all-cis-trienoyl-CoA + H+ + NADPH -> 3(S)-hydroxy-docosa-13,16,19-all-cis-trienoyl-CoA + NADP+ | cytosol | 1.1.1.330 | HSD17B12 | 10970790, 10970790
MAR02542 | 3(S)-hydroxy-docosa-13,16,19-all-cis-trienoyl-CoA -> H2O + trans,cis,cis,cis-2,13,16,19-docosatetraenoyl-CoA | cytosol | 4.2.1.134 | HACD3 or HIGD2A or HACD1 or HACD4 or HACD2 | 10970790, 10970790
MAR02543 | H+ + NADPH + trans,cis,cis,cis-2,13,16,19-docosatetraenoyl-CoA -> 13,16,19-docosatrienoyl-CoA + NADP+ | cytosol | 1.3.1.93 | TECR or TECRL | 10970790, 10970790
MAR02544 | EPA + O2 -> 5(S)-HpEPE | cytosol | 1.13.11.34 | ALOX5 | 10617998
MAR02545 | 5(S)-HEPE + H2O <-> 5(S)-HpEPE + 2 H+ | cytosol | - | - | 6330066
MAR02549 | 5(S)-HpEPE <-> H2O + leukotriene A5 | cytosol | - | - | 8847485
MAR02550 | H2O + leukotriene A5 -> 5,12-dihydroxy-(6E)-LTB5 | cytosol | - | - | 8847485
MAR02551 | H2O + leukotriene A5 <-> leukotriene B5 | cytosol | 3.3.2.6 | LTA4H | 6330066, 6096400
MAR02553 | H+ + leukotriene B5 + NADPH + O2 -> 20-hydroxy-LTB5 + H2O + NADP+ | cytosol | 1.14.13.30 | CYP4F11 or CYP4F22 or CYP4F2 or CYP4F8 or CYP4F3 | 8847485
MAR02552 | GSH + leukotriene A5 <-> leukotriene C5 | cytosol | 4.4.1.20 | LTC4S | 6096400, 6330066
MAR02556 | H2O + leukotriene C5 <-> glutamate + leukotriene D5 | cytosol | 2.3.2.2 | GGT5 or GGT1 or GGTLC2 or GGT7 or GGT2P or GGT6 or GGTLC3 | 6096400, 6330066
MAR02546 | 5(S)-HEPE + NADP+ <-> 5-oxo-EPE + H+ + NADPH | cytosol | 1.1.1.184 | DHRS4 or CBR1 or CBR3 | 8847485
MAR02548 | 5(S)-HEPE + NADP+ <-> 5-oxo-EPE + H+ + NADPH | peroxisome | 1.1.1.184 | DHRS4 or CBR1 or CBR3 | 8847485
MAR02555 | H+ + leukotriene B5 + NADPH + O2 -> 20-hydroxy-LTB5 + H2O + NADP+ | endoplasmic reticulum | 1.14.13.30 | CYP4F11 or CYP4F22 or CYP4F2 or CYP4F8 or CYP4F3 | 8847485
MAR02557 | EPA + O2 -> 15(R)-HpEPE | cytosol | 1.14.99.1 | PTGS2 or PTGS1 | 11034610
MAR02558 | 15(R)-HpEPE -> 15(S)-HpEPE | cytosol | - | - | - Closed in the default model.
MAR02560 | 15(R)-HEPE + H2O <-> 15(R)-HpEPE + 2 H+ | cytosol | - | - | -
MAR02559 | 15(S)-HEPE + H2O -> 15(S)-HpEPE + 2 H+ | cytosol | - | - | 11034610 Closed in the default model.
MAR02561 | 15(R)-HEPE + O2 -> 5(S),6(S)-epoxy-15(R)-HEPE + H2O | cytosol | 1.13.11.34 | ALOX5 | -
MAR02562 | 5(S),6(S)-epoxy-15(R)-HEPE + H2O -> 15-epi-lipoxin B5 | cytosol | 3.3.2.9, 3.3.2.10 | EPHX2 or EPHX1 | 11034610
MAR02563 | 5(S),6(S)-epoxy-15(R)-HEPE + H2O -> 15-epi-lipoxin A5 | cytosol | 3.3.2.9, 3.3.2.10 | EPHX2 or EPHX1 | 11034610
MAR02565 | EPA + O2 -> 5(S)-HpEPE | nucleus | 1.13.11.34 | ALOX5 | 10617998
MAR02566 | EPA + O2 -> 15(R)-HpEPE | nucleus | 1.14.99.1 | PTGS2 or PTGS1 | 11034610
MAR02567 | 15(R)-HEPE + H2O <-> 15(R)-HpEPE + 2 H+ | nucleus | - | - | -
MAR02568 | 15(R)-HEPE + O2 -> 5(S),6(S)-epoxy-15(R)-HEPE + H2O | nucleus | 1.13.11.34 | ALOX5 | 11034610
MAR02570 | EPA + O2 -> 15(R)-HpEPE | endoplasmic reticulum | 1.14.99.1 | PTGS2 or PTGS1 | 11034610
MAR02571 | 15(R)-HEPE + H2O <-> 15(R)-HpEPE + 2 H+ | endoplasmic reticulum | - | - | -
MAR02572 | 15(R)-HEPE + O2 -> 5(S),6(S)-epoxy-15(R)-HEPE + H2O | endoplasmic reticulum | 1.13.11.34 | ALOX5 | 11034610
MAR02573 | 5(S),6(S)-epoxy-15(R)-HEPE + H2O -> 15-epi-lipoxin A5 | endoplasmic reticulum | 3.3.2.9, 3.3.2.10 | EPHX2 or EPHX1 | 11034610
MAR02574 | 5(S),6(S)-epoxy-15(R)-HEPE + H2O -> 15-epi-lipoxin B5 | endoplasmic reticulum | 3.3.2.9, 3.3.2.10 | EPHX2 or EPHX1 | 11034610
MAR02576 | EPA + O2 -> 15(R)-HpEPE | peroxisome | 1.14.99.1 | PTGS2 or PTGS1 | 11034610
MAR02577 | 15(R)-HEPE + H2O <-> 15(R)-HpEPE + 2 H+ | peroxisome | - | - | -
MAR02578 | 15(R)-HEPE + O2 -> 5(S),6(S)-epoxy-15(R)-HEPE + H2O | peroxisome | 1.13.11.34 | ALOX5 | -
MAR02579 | 5(S),6(S)-epoxy-15(R)-HEPE + H2O -> 15-epi-lipoxin A5 | peroxisome | 3.3.2.9, 3.3.2.10 | EPHX2 or EPHX1 | 11034610
MAR02580 | 5(S),6(S)-epoxy-15(R)-HEPE + H2O -> 15-epi-lipoxin B5 | peroxisome | 3.3.2.9, 3.3.2.10 | EPHX2 or EPHX1 | 11034610
MAR02581 | EPA + H+ + NADPH + 2 O2 -> H2O + NADP+ + PGH3 | cytosol | 1.14.99.1 | PTGS2 or PTGS1 or TBCB | - Closed in the default model.
MAR02583 | PGH3 -> prostaglandin E3 | cytosol | 5.3.99.3 | PTGES3 or PTGES2 or PTGES | 12234478 Closed in the default model.
MAR02582 | EPA + H+ + NADPH + 2 O2 -> H2O + NADP+ + PGH3 | nucleus | 1.14.99.1 | PTGS2 or PTGS1 or TBCB | - Closed in the default model.
MAR02584 | PGH3 -> prostaglandin E3 | nucleus | 5.3.99.3 | PTGES3 or PTGES2 or PTGES | 12234478 Closed in the default model.
MAR02586 | (18R)-HEPE + O2 -> 5,6-epoxy,(18R)-HEPE + H2O | cytosol | 1.13.11.34 | ALOX5 | -
MAR02587 | 5,12,18R-TriHEPE <-> 5,6-epoxy,(18R)-HEPE + H2O | cytosol | - | - | 11034610
MAR02588 | (18R)-hydroxy-(5Z,8Z,11Z,14Z,16E)-eicosapentaenoic acid + O2 <-> 5,6-epoxy,(18R)-HEPE + H2O | cytosol | 1.13.11.34 | ALOX5 | 11034610